L-threonine biosynthesis in an organism or community that the file does not name
Subsystem of filtered-Reactions.tbl (DriesClose/Validation-PaRMMoSaHN), a genome-scale metabolic model of an organism or community that the file does not name. It holds 3 reactions and 2 genes.

reaction | equation | compartment | EC | gene rule | PMID
ATP:L-homoserine O-phosphotransferase | ATP + L-Homoserine => H+ + ADP + O-Phospho-L-homoserine | cytosol | 2.7.1.39 | KDHFCO_06980 | -
O-phospho-L-homoserine phosphate-lyase (adding water;L-threonine-forming) | H2O + O-Phospho-L-homoserine <=> Phosphate + L-Threonine | cytosol | 4.2.3.1 | KDHFCO_12380 | -
O-Phospho-4-hydroxy-L-threonine phospho-lyase (adding water) | H2O + 4-(Phosphonooxy)-threonine <=> Phosphate + 4-Hydroxy-L-threonine | cytosol | 4.2.3.1 | KDHFCO_12380 | -